A KEGG organism pathway
Organism: Vibrio anguillarum 775 (Prokaryotes > Bacteria > other Gammaproteobacteria > Vibrio)
Derived from the reference map by orthology, which does not show that the pathway is active here.

Reaction sequence 1
Step 1: Pyruvate + Thiamin diphosphate => 2-(alpha-Hydroxyethyl)thiamine diphosphate. Pyruvate + Thiamin diphosphate <=> 2-(alpha-Hydroxyethyl)thiamine diphosphate + CO2 (R00014, EC 1.2.4.1). Catalysed by pyruvate dehydrogenase E1 component: VAA_00740.
Step 2: 2-(alpha-Hydroxyethyl)thiamine diphosphate + Enzyme N6-(lipoyl)lysine <=> [Dihydrolipoyllysine-residue acetyltransferase] S-acetyldihydrolipoyllysine + Thiamin diphosphate (R03270, EC 1.2.4.1). Catalysed by pyruvate dehydrogenase E1 component: VAA_00740.
Step 3: [Dihydrolipoyllysine-residue acetyltransferase] S-acetyldihydrolipoyllysine <=> Acetyl-CoA + Enzyme N6-(dihydrolipoyl)lysine. Acetyl-CoA + Enzyme N6-(dihydrolipoyl)lysine <=> CoA + [Dihydrolipoyllysine-residue acetyltransferase] S-acetyldihydrolipoyllysine (R02569, EC 2.3.1.12). Catalysed by pyruvate dehydrogenase E2 component (dihydrolipoyllysine-residue acetyltransferase): VAA_00741.
* Alternative to steps 1-3: Pyruvate => Acetyl-CoA. Pyruvate + CoA + NAD+ <=> Acetyl-CoA + CO2 + NADH + H+ (R00209, EC 1.2.1.104). Catalysed by pyruvate dehydrogenase E1 component: VAA_00740; dihydrolipoyl dehydrogenase: VAA_02624, VAA_00742; pyruvate dehydrogenase E2 component (dihydrolipoyllysine-residue acetyltransferase): VAA_00741.
Step 4: Enzyme N6-(dihydrolipoyl)lysine <=> Enzyme N6-(lipoyl)lysine. Enzyme N6-(dihydrolipoyl)lysine + NAD+ <=> Enzyme N6-(lipoyl)lysine + NADH + H+ (R07618, EC 1.8.1.4). Catalysed by dihydrolipoyl dehydrogenase: VAA_02624, VAA_00742.

Reaction sequence 2
Step 1: Acetyl-CoA <=> Acetyl phosphate. Acetyl-CoA + Orthophosphate <=> CoA + Acetyl phosphate (R00230, EC 2.3.1.8). Catalysed by phosphate acetyltransferase: VAA_03243.
Step 2: Acetyl phosphate <=> Acetate. ATP + Acetate <=> ADP + Acetyl phosphate (R00315, EC 2.7.2.1). Catalysed by acetate kinase: VAA_03004, VAA_03242.

Reaction sequence 3
Step 1: Phosphoenolpyruvate + CO2 => Oxaloacetate. Orthophosphate + Oxaloacetate <=> H2O + Phosphoenolpyruvate + CO2 (R00345, EC 4.1.1.31). Catalysed by phosphoenolpyruvate carboxylase: VAA_02616.
Step 2: Oxaloacetate <=> (S)-Malate. (S)-Malate + NAD+ <=> Oxaloacetate + NADH + H+ (R00342, EC 1.1.1.37). Catalysed by malate dehydrogenase: VAA_01685.

Further reactions
* (S)-Malate <=> Pyruvate + CO2. (S)-Malate + NADP+ <=> Pyruvate + CO2 + NADPH + H+ (R00216, EC 1.1.1.40). Catalysed by malate dehydrogenase (oxaloacetate-decarboxylating)(NADP+): VAA_02584.
* Phosphoenolpyruvate => Pyruvate. ATP + Pyruvate <=> ADP + Phosphoenolpyruvate (R00200, EC 2.7.1.40). Catalysed by pyruvate kinase: VAA_00177, VAA_03328, VAA_01561.
* Acetyl phosphate => Acetate. Acetyl phosphate + H2O <=> Acetate + Orthophosphate (R00317, EC 3.6.1.7). Catalysed by acylphosphatase: VAA_01894.
* Acetyl-CoA + Formate <=> Pyruvate. Acetyl-CoA + Formate <=> CoA + Pyruvate (R00212, EC 2.3.1.54). Catalysed by formate C-acetyltransferase: VAA_03184.
* Acetate <=> Acetyl adenylate. ATP + Acetate <=> Diphosphate + Acetyl adenylate (R00316, EC 6.2.1.1). Catalysed by acetyl-CoA synthetase: VAA_02547.
* Acetyl adenylate <=> Acetyl-CoA. Acetyl adenylate + CoA <=> AMP + Acetyl-CoA (R00236, EC 6.2.1.1). Catalysed by acetyl-CoA synthetase: VAA_02547.
* Acetyl-CoA => (S)-Malate. (S)-Malate + CoA <=> Acetyl-CoA + H2O + Glyoxylate (R00472, EC 2.3.3.9). Catalysed by malate synthase: VAA_00531, VAA_01259.
* (S)-Malate <=> Pyruvate. (S)-Malate + NAD+ <=> Pyruvate + CO2 + NADH + H+ (R00214, EC 1.1.1.38). Catalysed by malate dehydrogenase (oxaloacetate-decarboxylating): VAA_02226.
* Acetyl-CoA => Malonyl-CoA. ATP + Acetyl-CoA + HCO3- <=> ADP + Orthophosphate + Malonyl-CoA (R00742, EC 6.4.1.2). Catalysed by acetyl-CoA carboxylase, biotin carboxylase subunit: VAA_02544; acetyl-CoA carboxylase carboxyl transferase subunit alpha: VAA_03561; acetyl-CoA carboxylase carboxyl transferase subunit beta: VAA_02096; acetyl-CoA carboxylase biotin carboxyl carrier protein: VAA_02545.
* Acetyl-CoA => alpha-Isopropylmalate. alpha-Isopropylmalate + CoA <=> Acetyl-CoA + 3-Methyl-2-oxobutanoic acid + H2O (R01213, EC 2.3.3.13). Catalysed by 2-isopropylmalate synthase: VAA_03801.
* (R)-Lactate => Pyruvate. (R)-Lactate + Acceptor <=> Pyruvate + Reduced acceptor (R00297, EC 1.1.99.6). Catalysed by D-lactate dehydrogenase: VAA_01323.
* (R)-Lactate <=> Pyruvate. (R)-Lactate + NAD+ <=> Pyruvate + NADH + H+ (R00704, EC 1.1.1.28). Catalysed by D-lactate dehydrogenase: VAA_00959.
* Oxaloacetate <=> Phosphoenolpyruvate. ATP + Oxaloacetate <=> ADP + Phosphoenolpyruvate + CO2 (R00341, EC 4.1.1.49). Catalysed by phosphoenolpyruvate carboxykinase (ATP): VAA_00658.
* Phosphoenolpyruvate => Pyruvate. Nucleoside triphosphate + Pyruvate <=> NDP + Phosphoenolpyruvate (R02320, EC 2.7.1.40). Catalysed by pyruvate kinase: VAA_00177, VAA_03328, VAA_01561.
* Oxaloacetate => Pyruvate. Oxaloacetate + 2 Sodium cation <=> Pyruvate + CO2 + 2 Sodium cation (R12212, EC 7.2.4.2). Catalysed by oxaloacetate decarboxylase (Na+ extruding) subunit alpha: VAA_00710, VAA_02020; oxaloacetate decarboxylase (Na+ extruding) subunit gamma: VAA_00709, VAA_02019; carboxybiotin decarboxylase: VAA_02021, VAA_00711.
* (S)-Malate <=> Fumarate. (S)-Malate <=> Fumarate + H2O (R01082, EC 4.2.1.2). Catalysed by fumarate hydratase, class I: VAA_01430.
* Fumarate => Succinate. Quinone + Succinate <=> Hydroquinone + Fumarate (R02164, EC 1.3.5.1). Catalysed by succinate dehydrogenase flavoprotein subunit: VAA_02609; succinate dehydrogenase iron-sulfur subunit: VAA_02608; succinate dehydrogenase subunit C: VAA_02607; succinate dehydrogenase subunit D: VAA_02606.
* (S)-Lactate => Pyruvate. (S)-Lactate + 2 Ferricytochrome c <=> Pyruvate + 2 Ferrocytochrome c + 2 H+ (R00196, EC 1.1.2.3). Catalysed by L-lactate dehydrogenase (cytochrome): VAA_01322.
* Acetaldehyde <=> Acetyl-CoA. Acetaldehyde + CoA + NAD+ <=> Acetyl-CoA + NADH + H+ (R00228, EC 1.2.1.10). Catalysed by acetaldehyde dehydrogenase / alcohol dehydrogenase: VAA_03354.
* Ethanol <=> Acetaldehyde. Ethanol + NAD+ <=> Acetaldehyde + NADH + H+ (R00754, EC 1.1.1.1). Catalysed by S-(hydroxymethyl)glutathione dehydrogenase / alcohol dehydrogenase: VAA_01187; acetaldehyde dehydrogenase / alcohol dehydrogenase: VAA_03354.
* (R)-S-Lactoylglutathione => (R)-Lactate. (R)-S-Lactoylglutathione + H2O <=> Glutathione + (R)-Lactate (R01736, EC 3.1.2.6). Catalysed by hydroxyacylglutathione hydrolase: VAA_03553, VAA_01401.
* (R)-S-Lactoylglutathione <=> Methylglyoxal. (R)-S-Lactoylglutathione <=> Glutathione + Methylglyoxal (R02530, EC 4.4.1.5). Catalysed by lactoylglutathione lyase: VAA_02088.

This pathway is Pyruvate metabolism - Vibrio anguillarum 775.
KEGG pathway van00620
Class: Metabolism > Carbohydrate metabolism

Modules complete in this genome
* Phosphate acetyltransferase-acetate kinase pathway, acetyl-CoA => acetate (M00579)
* CAM (Crassulacean acid metabolism), dark (M00168)
* Pyruvate oxidation, pyruvate => acetyl-CoA (M00307)
